One subsystem of AGORA2 Eubacterium sp SB2, a genome-scale metabolic model of Eubacterium sp SB2, version 2.01: 68 reactions and 12 genes.

reaction | equation | compartment | EC | gene rule | PMID
12-methyl-3-hydroxy-tetra-decanoyl-ACP hydro-lyase | 12-methyl-3-hydroxy-tetra-decanoyl-ACP -> 12-methyl-trans-tetra-dec-2-enoyl-ACP + H2O | cytosol | 4.2.1.59 | BN1938_RS17830 | -
13-methyl-3-hydroxy-tetra-decanoyl-ACP hydro-lyase | 13-methyl-3-hydroxy-tetra-decanoyl-ACP -> 13-methyl-trans-tetra-dec-2-enoyl-ACP + H2O | cytosol | 4.2.1.59 | BN1938_RS17830 | -
3-hydroxyacyl-[acyl-carrier-protein] dehydratase (n-C14:1) | (R)-3-hydroxy-cis-myristol-7-eoyl-[acyl-carrier protein] -> H2O + trans-3-cis-7-myristoleoyl-[acyl-carrier protein] | cytosol | 4.2.1.59 | BN1938_RS17830 | -
3-hydroxyacyl-[acyl-carrier-protein] dehydratase (n-C18:1) | (R)-3-hydroxy-cis-vacc-11-enoyl-[acyl-carrier protein] -> H2O + trans-3-cis-11-vacceoyl-[acyl-carrier protein] | cytosol | 4.2.1.59 | BN1938_RS17830 | -
6-methyl-3-hydroxy-octanoyl-ACP hydro-lyase | 6-methyl-3-hydroxy-octanoyl-ACP -> 6-methyl-trans-oct-2-enoyl-ACP + H2O | cytosol | 4.2.1.59 | BN1938_RS17830 | -
7-methyl-3-hydroxy-octanoyl-ACP hydro-lyase | 7-methyl-3-hydroxy-octanoyl-ACP -> 7-methyl-trans-oct-2-enoyl-ACP + H2O | cytosol | 4.2.1.59 | BN1938_RS17830 | -
9-methyl-3-hydroxy-decanoyl-ACP hydro-lyase | 9-methyl-3-hydroxy-decanoyl-ACP -> 9-methyl-trans-dec-2-enoyl-ACP + H2O | cytosol | 4.2.1.59 | BN1938_RS17830 | -
acyl-CoA dehydrogenase (hexanoyl-CoA) | FAD + Hexanoyl-CoA (n-C6:0CoA) <-> FADH2 + trans-Hex-2-enoyl-CoA | cytosol | 1.3.99.3 | BN1938_RS11835 | -
3-hydroxyacyl-CoA dehydratase (3-hydroxyhexanoyl-CoA) | (S)-3-Hydroxyhexanoyl-CoA <-> H2O + trans-Hex-2-enoyl-CoA | cytosol | 4.2.1.17 | BN1938_RS11840 | -
acyl-CoA dehydrogenase (octanoyl-CoA) | FAD + Octanoyl-CoA (n-C8:0CoA) <-> FADH2 + trans-Oct-2-enoyl-CoA | cytosol | 1.3.3.6, 1.3.8.7, 1.3.8.8 | BN1938_RS11835 | -
3-hydroxyacyl-CoA dehydratase (3-hydroxyoctanoyl-CoA) | (S)-3-Hydroxyoctanoyl-CoA <-> H2O + trans-Oct-2-enoyl-CoA | cytosol | 4.2.1.17 | BN1938_RS11840 | -
acyl-CoA dehydrogenase (decanoyl-CoA) | Decanoyl-CoA (n-C10:0CoA) + FAD <-> trans-Dec-2-enoyl-CoA + FADH2 | cytosol | 1.3.99.3 | BN1938_RS11835 | -
3-hydroxyacyl-CoA dehydratase (3-hydroxydecanoyl-CoA) | (S)-3-Hydroxydecanoyl-CoA <-> trans-Dec-2-enoyl-CoA + H2O | cytosol | 4.2.1.17 | BN1938_RS11840 | -
acyl-CoA dehydrogenase (dodecanoyl-CoA) | Dodecanoyl-CoA (n-C12:0CoA) + FAD <-> trans-Dodec-2-enoyl-CoA + FADH2 | cytosol | 1.3.3.6, 1.3.8.7, 1.3.8.8 | BN1938_RS11835 | -
3-hydroxyacyl-CoA dehydratase (3-hydroxydodecanoyl-CoA) | (S)-3-Hydroxydodecanoyl-CoA <-> trans-Dodec-2-enoyl-CoA + H2O | cytosol | 4.2.1.17 | BN1938_RS11840 | -
enoyl-[acyl-carrier-protein] reductase (NADH) (n-C10:0) | H+ + NADH + trans-Dec-2-enoyl-[acyl-carrier protein] -> Decanoyl-ACP (n-C10:0ACP) + NAD+ | cytosol | 1.3.1.9 | BN1938_RS17855 | -
3-oxoacyl-[acyl-carrier-protein] synthase (n-C12:0) | Decanoyl-ACP (n-C10:0ACP) + H+ + Malonyl-[acyl-carrier protein] -> 3-Oxododecanoyl-[acyl-carrier protein] + acyl carrier protein + CO2 | cytosol | 2.3.1.41 | BN1938_RS17840 | -
3-oxoacyl-[acyl-carrier-protein] reductase (n-C12:0) | 3-Oxododecanoyl-[acyl-carrier protein] + H+ + NADPH <-> (R)-3-Hydroxydodecanoyl-[acyl-carrier protein] + NADP+ | cytosol | 1.1.1.100 | BN1938_RS17845 | -
3-hydroxyacyl-[acyl-carrier-protein] dehydratase (n-C12:0) | (R)-3-Hydroxydodecanoyl-[acyl-carrier protein] -> H2O + trans-Dodec-2-enoyl-[acyl-carrier protein] | cytosol | 4.2.1.59 | BN1938_RS17830 | -
enoyl-[acyl-carrier-protein] reductase (NADH) (n-C12:0) | H+ + NADH + trans-Dodec-2-enoyl-[acyl-carrier protein] -> Dodecanoyl-ACP (n-C12:0ACP) + NAD+ | cytosol | 1.3.1.9 | BN1938_RS17855 | -
3-oxoacyl-[acyl-carrier-protein] synthase (n-C14:0) | Dodecanoyl-ACP (n-C12:0ACP) + H+ + Malonyl-[acyl-carrier protein] -> 3-Oxotetradecanoyl-[acyl-carrier protein] + acyl carrier protein + CO2 | cytosol | 2.3.1.41 | BN1938_RS17840 | -
3-oxoacyl-[acyl-carrier-protein] reductase (n-C14:0) | 3-Oxotetradecanoyl-[acyl-carrier protein] + H+ + NADPH <-> (R)-3-Hydroxytetradecanoyl-[acyl-carrier protein] + NADP+ | cytosol | 1.1.1.100 | BN1938_RS17845 | -
3-hydroxyacyl-[acyl-carrier-protein] dehydratase (n-C14:0) | (R)-3-Hydroxytetradecanoyl-[acyl-carrier protein] -> H2O + trans-Tetradec-2-enoyl-[acyl-carrier protein] | cytosol | 4.2.1.59 | BN1938_RS17830 | -
enoyl-[acyl-carrier-protein] reductase (NADH) (n-C14:0) | H+ + NADH + trans-Tetradec-2-enoyl-[acyl-carrier protein] -> Myristoyl-ACP (n-C14:0ACP) + NAD+ | cytosol | 1.3.1.9 | BN1938_RS17855 | -
3-oxoacyl-[acyl-carrier-protein] synthase (n-C16:0) | H+ + Malonyl-[acyl-carrier protein] + Myristoyl-ACP (n-C14:0ACP) -> 3-Oxohexadecanoyl-[acyl-carrier protein] + acyl carrier protein + CO2 | cytosol | 2.3.1.41 | BN1938_RS17840 | -
3-oxoacyl-[acyl-carrier-protein] reductase (n-C16:0) | 3-Oxohexadecanoyl-[acyl-carrier protein] + H+ + NADPH <-> R-3-hydroxypalmitoyl-[acyl-carrier protein] + NADP+ | cytosol | 1.1.1.100 | BN1938_RS17845 | -
acyl-[acyl-carrier-protein] synthetase  (n-C14:1) | acyl carrier protein + ATP + tetradecenoate (n-C14:1) -> AMP + Diphosphate + cis-tetradec-7-enoyl-[acyl-carrier protein] (n-C14:1) | cytosol | 6.2.1.20 | BN1938_RS21740 or BN1938_RS17860 | -
acyl-[acyl-carrier-protein] synthetase  (n-C16:1) | acyl carrier protein + ATP + Hexadecenoate (n-C16:1) -> AMP + cis-hexadec-9-enoyl-[acyl-carrier protein] (n-C16:1) + Diphosphate | cytosol | - | BN1938_RS21740 or BN1938_RS17860 | -
acyl-[acyl-carrier-protein] synthetase  (n-C12:0) | acyl carrier protein + ATP + laurate -> AMP + Dodecanoyl-ACP (n-C12:0ACP) + Diphosphate | cytosol | 6.2.1.20 | BN1938_RS21740 or BN1938_RS17860 | -
acyl-[acyl-carrier-protein] synthetase  (n-C10:0) | acyl carrier protein + ATP + Decanoate (n-C10:0) -> AMP + Decanoyl-ACP (n-C10:0ACP) + Diphosphate | cytosol | 6.2.1.20 | BN1938_RS21740 or BN1938_RS17860 | -
enoyl-[acyl-carrier-protein] reductase (NADH) (n-C16:0) | H+ + NADH + trans-Hexadec-2-enoyl-[acyl-carrier protein] -> NAD+ + Palmitoyl-ACP (n-C16:0ACP) | cytosol | 1.3.1.9 | BN1938_RS17855 | -
3-oxoacyl-[acyl-carrier-protein] synthase (n-C18:0) | H+ + Malonyl-[acyl-carrier protein] + Palmitoyl-ACP (n-C16:0ACP) -> 3-Oxooctadecanoyl-[acyl-carrier protein] + acyl carrier protein + CO2 | cytosol | 2.3.1.41 | BN1938_RS17840 | -
3-oxoacyl-[acyl-carrier-protein] reductase (n-C18:0) | 3-Oxooctadecanoyl-[acyl-carrier protein] + H+ + NADPH <-> (R)-3-Hydroxyoctadecanoyl-[acyl-carrier protein] + NADP+ | cytosol | 1.1.1.100 | BN1938_RS17845 | -
3-hydroxyacyl-[acyl-carrier-protein] dehydratase (n-C18:0) | (R)-3-Hydroxyoctadecanoyl-[acyl-carrier protein] -> H2O + trans-octadec-2-enoyl-[acyl-carrier protein] | cytosol | 4.2.1.59 | BN1938_RS17830 | -
enoyl-[acyl-carrier-protein] reductase (NADH) (n-C18:0) | H+ + NADH + trans-octadec-2-enoyl-[acyl-carrier protein] -> NAD+ + Octadecanoyl-ACP (n-C18:0ACP) | cytosol | 1.3.1.9 | BN1938_RS17855 | -
3-hydroxyacyl-CoA dehydratase (3-hydroxyisobutyryl-CoA) | 2-Methylprop-2-enoyl-CoA + H2O -> (S)-3-Hydroxyisobutyryl-CoA | cytosol | 4.2.1.17 | BN1938_RS11840 | -
3-hydroxyacyl-CoA dehydratase (3-hydroxytetradecanoyl-CoA) | (S)-3-Hydroxytetradecanoyl-CoA <-> H2O + trans-Tetradec-2-enoyl-CoA | cytosol | 4.2.1.17 | BN1938_RS11840 | -
acyl-CoA dehydrogenase (tetradecanoyl-CoA) | FAD + Tetradecanoyl-CoA (n-C14:0CoA) <-> FADH2 + trans-Tetradec-2-enoyl-CoA | cytosol | 1.3.3.6, 1.3.8.7, 1.3.8.8 | BN1938_RS11835 | -
3-hydroxyacyl-CoA dehydratase (3-hydroxyhexadecanoyl-CoA) | (S)-3-Hydroxyhexadecanoyl-CoA <-> H2O + trans-Hexadec-2-enoyl-CoA | cytosol | 4.2.1.17 | BN1938_RS11840 | -
acyl-CoA dehydrogenase (hexadecanoyl-CoA) | FAD + Palmitoyl-CoA (n-C16:0CoA) <-> FADH2 + trans-Hexadec-2-enoyl-CoA | cytosol | 1.3.3.6, 1.3.8.7, 1.3.8.8 | BN1938_RS11835 | -
2-Methylprop-2-enoyl-CoA (2-Methylbut-2-enoyl-CoA) | 2-methylcrotonoyl-CoA(4-) + H2O <-> (2S,3S)-3-hydroxy-2-methylbutanoyl-CoA(4-) | cytosol | 4.2.1.17 | BN1938_RS11840 | -
Fatty-Acid- Coenzyme A Ligase (Tetradecanoate) | ATP + CoA + tetradecanoate (n-C14:0) -> AMP + Diphosphate + Tetradecanoyl-CoA (n-C14:0CoA) | cytosol | 6.2.1.3 | BN1938_RS04095 or BN1938_RS21415 or BN1938_RS19930 or BN1938_RS13950 | -
C160 Fatty Acid Activation | ATP + CoA + Hexadecanoate (n-C16:0) -> AMP + Palmitoyl-CoA (n-C16:0CoA) + Diphosphate | cytosol | 6.2.1.3 | BN1938_RS21415 or BN1938_RS04095 or BN1938_RS13950 or BN1938_RS19930 | -
Fatty-Acid- Coenzyme A Ligase (Hexadecenoate) | ATP + CoA + Hexadecenoate (n-C16:1) <-> AMP + Hexadecenoyl-CoA (n-C16:1CoA) + Diphosphate | cytosol | - | BN1938_RS19930 or BN1938_RS13950 or BN1938_RS21415 or BN1938_RS04095 | -
C180 Fatty Acid Activation | ATP + CoA + octadecanoate (n-C18:0) -> AMP + Diphosphate + Stearoyl-CoA (n-C18:0CoA) | cytosol | 6.2.1.3 | BN1938_RS04095 or BN1938_RS21415 or BN1938_RS19930 or BN1938_RS13950 | -
C181 Fatty Acid Activation | ATP + CoA + octadecenoate (n-C18:1) -> AMP + Octadecenoyl-CoA (n-C18:1CoA) + Diphosphate | cytosol | 6.2.1.3 | BN1938_RS04095 or BN1938_RS21415 or BN1938_RS19930 or BN1938_RS13950 | -
fatty-acid--CoA ligase (ANTEISO15) | ATP + CoA + Fatty acid (Anteiso-C15:0) <-> fa4coa,Anteiso-C15:0 CoA Anteisopentadecanoyl-CoA + AMP + Diphosphate | cytosol | 6.2.1.3 | BN1938_RS21415 or BN1938_RS04095 or BN1938_RS19930 or BN1938_RS13950 | -
fatty-acid--CoA ligase (ANTEISO17) | ATP + CoA + Fatty acid (Anteiso-C17:0) <-> fa12coa,Anteiso-C17:0 CoA Anteisoheptadecanoyl-CoA + AMP + Diphosphate | cytosol | 6.2.1.3 | BN1938_RS13950 or BN1938_RS19930 or BN1938_RS21415 or BN1938_RS04095 | -
fatty-acid--CoA ligase (ISO14) | ATP + CoA + Fatty acid (Iso-C14:0) <-> AMP + fa1coa,Iso-C14:0 CoA Isotetradecanoyl-CoA + Diphosphate | cytosol | 6.2.1.3 | BN1938_RS13950 or BN1938_RS19930 or BN1938_RS04095 or BN1938_RS21415 | -
fatty-acid--CoA ligase (ISO15) | ATP + CoA + Fatty acid (Iso-C15:0) <-> AMP + fa3coa,Iso-C15:0 CoA Isopentadecanoyl-CoA + Diphosphate | cytosol | 6.2.1.3 | BN1938_RS21415 or BN1938_RS04095 or BN1938_RS19930 or BN1938_RS13950 | -
fatty-acid--CoA ligase (ISO16) | ATP + CoA + Fatty acid (iso-C16:0) <-> AMP + fa6coa,Iso-C16:0 CoA Isohexadecanoyl-CoA + Diphosphate | cytosol | 6.2.1.3 | BN1938_RS21415 or BN1938_RS04095 or BN1938_RS13950 or BN1938_RS19930 | -
fatty-acid--CoA ligase (ISO17) | ATP + CoA + Fatty acid (Iso-C17:0) <-> AMP + fa11coa, Iso-C17:0 CoA Isoheptadecanoyl-CoA + Diphosphate | cytosol | 6.2.1.3 | BN1938_RS04095 or BN1938_RS21415 or BN1938_RS13950 or BN1938_RS19930 | -
3-hydroxyacyl-CoA dehydrogenase (acetoacetyl-CoA) | Acetoacetyl-CoA + H+ + NADH <-> (S)-3-hydroxybutanoyl-CoA(4-) + NAD+ | cytosol | 1.1.1.35 | BN1938_RS11840 | -
3-hydroxyacyl-CoA dehydratase (3-hydroxybutanoyl-CoA) | (S)-3-hydroxybutanoyl-CoA(4-) <-> crotonoyl-CoA(4-) + H2O | cytosol | 4.2.1.17 | BN1938_RS11840 | -
beta-ketoacyl-ACP synthase | Acetyl-ACP + H+ + Malonyl-[acyl-carrier protein] -> acyl carrier protein + Acetoacetyl-ACP + CO2 | cytosol | 2.3.1.41 | BN1938_RS17840 | -
3-oxoacyl-[acyl-carrier-protein] reductase (n-C4:0) | Acetoacetyl-ACP + H+ + NADPH <-> (3R)-3-Hydroxyacyl-[acyl-carrier protein] + NADP+ | cytosol | 1.1.1.100 | BN1938_RS17845 | -
3-hydroxyacyl-[acyl-carrier-protein] dehydratase (n-C4:0) | (3R)-3-Hydroxyacyl-[acyl-carrier protein] -> But-2-enoyl-[acyl-carrier protein] + H2O | cytosol | 4.2.1.59 | BN1938_RS17830 | -
enoyl-[acyl-carrier-protein] reductase (NADH) (n-C4:0) | But-2-enoyl-[acyl-carrier protein] + H+ + NADH -> Butyryl-ACP (n-C4:0ACP) + NAD+ | cytosol | 1.3.1.9 | BN1938_RS17855 | -
3-oxoacyl-[acyl-carrier-protein] synthase (n-C6:0) | Butyryl-ACP (n-C4:0ACP) + H+ + Malonyl-[acyl-carrier protein] -> 3-Oxohexanoyl-[acyl-carrier protein] + acyl carrier protein + CO2 | cytosol | 2.3.1.41 | BN1938_RS17840 | -
3-oxoacyl-[acyl-carrier-protein] reductase (n-C6:0) | 3-Oxohexanoyl-[acyl-carrier protein] + H+ + NADPH <-> (R)-3-Hydroxyhexanoyl-[acyl-carrier protein] + NADP+ | cytosol | 1.1.1.100 | BN1938_RS17845 | -
3-hydroxyacyl-[acyl-carrier-protein] dehydratase (n-C6:0) | (R)-3-Hydroxyhexanoyl-[acyl-carrier protein] -> H2O + trans-Hex-2-enoyl-[acyl-carrier protein] | cytosol | 4.2.1.59 | BN1938_RS17830 | -
enoyl-[acyl-carrier-protein] reductase (NADH) (n-C6:0) | H+ + NADH + trans-Hex-2-enoyl-[acyl-carrier protein] -> Hexanoyl-ACP (n-C6:0ACP) + NAD+ | cytosol | 1.3.1.9 | BN1938_RS17855 | -
3-oxoacyl-[acyl-carrier-protein] synthase (n-C8:0) | H+ + Hexanoyl-ACP (n-C6:0ACP) + Malonyl-[acyl-carrier protein] -> 3-Oxooctanoyl-[acyl-carrier protein] + acyl carrier protein + CO2 | cytosol | 2.3.1.41 | BN1938_RS17840 | -
3-oxoacyl-[acyl-carrier-protein] reductase (n-C8:0) | 3-Oxooctanoyl-[acyl-carrier protein] + H+ + NADPH <-> (R)-3-Hydroxyoctanoyl-[acyl-carrier protein] + NADP+ | cytosol | 1.1.1.100 | BN1938_RS17845 | -
3-hydroxyacyl-[acyl-carrier-protein] dehydratase (n-C8:0) | (R)-3-Hydroxyoctanoyl-[acyl-carrier protein] -> H2O + trans-Oct-2-enoyl-[acyl-carrier protein] | cytosol | 4.2.1.59 | BN1938_RS17830 | -
enoyl-[acyl-carrier-protein] reductase (NADH) (n-C8:0) | H+ + NADH + trans-Oct-2-enoyl-[acyl-carrier protein] -> NAD+ + Octanoyl-ACP (n-C8:0ACP) | cytosol | 1.3.1.9 | BN1938_RS17855 | -
3-oxoacyl-[acyl-carrier-protein] synthase (n-C10:0) | H+ + Malonyl-[acyl-carrier protein] + Octanoyl-ACP (n-C8:0ACP) -> 3-Oxodecanoyl-[acyl-carrier protein] + acyl carrier protein + CO2 | cytosol | 2.3.1.41 | BN1938_RS17840 | -
3-oxoacyl-[acyl-carrier-protein] reductase (n-C10:0) | 3-Oxodecanoyl-[acyl-carrier protein] + H+ + NADPH <-> (R)-3-Hydroxydecanoyl-[acyl-carrier protein] + NADP+ | cytosol | 1.1.1.100 | BN1938_RS17845 | -

Genes: BN1938_RS17830, BN1938_RS17845, BN1938_RS17840, BN1938_RS21740, BN1938_RS17860, BN1938_RS11835, BN1938_RS17855, BN1938_RS11840, BN1938_RS04095, BN1938_RS21415, BN1938_RS19930, BN1938_RS13950

Subsystem: Fatty acid synthesis